Fructose and mannose metabolism in Streptococcus pneumoniae GA04672
Subsystem of AGORA2 Streptococcus pneumoniae GA04672, a genome-scale metabolic model of Streptococcus pneumoniae GA04672, version 2.01. It holds 7 reactions and 7 genes.

reaction | equation | compartment | EC | gene rule | PMID
D-Fructose 1-Phosphate D-Glyceraldehyde-3-Phosphate-Lyase | D-Fructose 1-phosphate <-> Dihydroxyacetone phosphate + D-Glyceraldehyde | cytosol | 4.1.2.13 | CN26_RS06070 | -
L-fuculose 1-phosphate aldolase | L-Fuculose 1-phosphate <-> Dihydroxyacetone phosphate + (S)-lactaldehyde | cytosol | 4.1.2.17 | CN26_RS13670 | -
L-fucose isomerase | L-fucose <-> L-fuculose | cytosol | 5.3.1.25 | CN26_RS13630 | -
L-fuculokinase | ATP + L-fuculose -> ADP + L-Fuculose 1-phosphate + proton | cytosol | 2.7.1.51 | CN26_RS13675 | -
Hexokinase (D-Fructose:ATP) | ATP + D-Fructose -> ADP + D-Fructose 6-phosphate + proton | cytosol | 2.7.1.1, 2.7.1.4 | CN26_RS11265 | -
Mannose-6-Phosphate Isomerase | D-Mannose 6-phosphate <-> D-Fructose 6-phosphate | cytosol | 5.3.1.8 | CN26_RS06625 | -
Alpha-galactosidase (EC 3.2.1.22) | Water + mannotriose (beta-1,4) <-> D-Galactose + Melibiose | cytosol | 3.2.1.22 | CN26_RS12170 | -

Genes: CN26_RS06070, CN26_RS13630, CN26_RS13675, CN26_RS13670, CN26_RS11265, CN26_RS06625, CN26_RS12170